Vibrio cholerae O395 SEED model (ModelSEED/ProjectNotebooks): Glycolate, glyoxylate interconversions
Organism: Vibrio cholerae O395
3 reactions and 2 genes.

- NAD + Glycerate ⇌ NADH + H+ + Hydroxypyruvate in the cytosol. D-Glycerate:NADP+ 2-oxidoreductase (EC 1.1.1.26), encoded by peg.2674.
- NADP + Glycerate ⇌ NADPH + H+ + Hydroxypyruvate in the cytosol. D-Glycerate:NADP+ 2-oxidoreductase (EC 1.1.1.79), encoded by peg.2674.
- H2O + 2-Phosphoglycolate → Phosphate + H+ + Glycolate in the cytosol. 2-Phosphoglycolate phosphohydrolase (EC 3.1.3.18), encoded by peg.2783.